One subsystem of Clostridium acetobutylicum ATCC 824 (jmcamza/biotech-strains-gems), a genome-scale metabolic model of Clostridium acetobutylicum ATCC 824: 3 reactions and 2 genes.
The model file names no subsystems; reactions are grouped by the subsystem or pathway that their identifiers have in BiGG, VMH, KEGG or MetaCyc, so a group may be only a fragment of its pathway.

1. Isobutyryl-CoA mutase, EC 5.4.99.13
   Butanoyl-CoA <=> Isobutyryl-CoA  (cytosol)

2. Inositol 2-dehydrogenase, EC 1.1.1.18
   Myo-Inositol + Nicotinamide adenine dinucleotide => H+ + Nicotinamide adenine dinucleotide - reduced + 2-Inosose  (cytosol)
   Genes: NP_149298.1

3. 3-oxoacid CoA-transferase (Succinyl-CoA: acetoacetate), EC 2.8.3.5
   Acetoacetate + Succinyl-CoA => Acetoacetyl-CoA + Succinate  (cytosol)
   Genes: NP_149327.1

Subsystem: Central Metabolism